AGORA2 Escherichia coli 1827 70: Benzoate degradation
Organism: Escherichia coli 1827 70
4 reactions and 3 genes.

1. 4-oxalocrotonate tautomerase (2HMCOXT), EC 5.3.2.6
   2-Hydroxymuconate <-> 4-Oxalocrotonate  (cytosol)
   Genes: WP_001120142.1
   MetaNetX MNXR59574

2. 3-oxoadipyl-CoA thiolase (3OXCOAT), EC 2.3.1.174
   CoA + 3-Oxoadipyl-CoA -> Acetyl-CoA + Succinyl-CoA  (cytosol)

3. 1,2-dihydrodihydroxybenzoate dehydrogenase (BZDIOLDH), EC 1.3.1.25
   cis-1,2-dihydroxycyclohexa-3,5-diene-1-carboxylate + NAD+ -> Catechol + CO2 + H+ + NADH  (cytosol)
   Genes: WP_000347651.1
   MetaNetX MNXR989

4. benzoylformate carboxy-lyase (BZLFCL)
   Benzoylformate + H+ <-> Benzaldehyde + CO2  (cytosol)
   Genes: EC182770_RS01615

Genes: WP_001120142.1, WP_000347651.1, EC182770_RS01615